bin_43_metaspades (gzampieri/coco_paper): Glycine, serine, alanine, and threonine metabolism
Organism: an organism or community that the file does not name
3 reactions and 2 genes.
The model file names no subsystems; reactions are grouped by the subsystem or pathway that their identifiers have in BiGG, VMH, KEGG or MetaCyc, so a group may be only a fragment of its pathway.

1. HSDx, EC 1.1.1.3
   L-Homoserine + NAD+ <-> L-Aspartate 4-semialdehyde + H+ + NADH  (cytosol)
   Genes: bin_43_metaspades__1_439

2. L-allo-Threonine Aldolase, EC 4.1.2.5
   L-Allo-threonine -> Acetaldehyde + Glycine  (cytosol)
   Genes: bin_43_metaspades__1_117

3. Threonine aldolase, EC 4.1.2.5
   L-Threonine -> Acetaldehyde + Glycine  (cytosol)
   Genes: bin_43_metaspades__1_117